I49 (AGStecher/OMM12-Resource): sucrose biosynthesis II
Organism: Limosilactobacillus reuteri
13 reactions and 6 genes.

- UTP + Glucose-1-phosphate ⇌ PPi + UDP-glucose in the cytosol. UTP:alpha-D-glucose-1-phosphate uridylyltransferase (EC 2.7.7.64, 2.7.7.9), encoded by QQR15235_1.
- D-Glucose + ATP → H+ + ADP + D-glucose-6-phosphate in the cytosol. ATP:D-glucose 6-phosphotransferase (EC 2.7.1.1, 2.7.1.2), encoded by QQR14488_1.
- D-glucose-6-phosphate ⇌ D-fructose-6-phosphate in the cytosol. D-glucose-6-phosphate aldose-ketose-isomerase (EC 5.3.1.9), encoded by QQR15183_1.
- beta-D-Glucose 6-phosphate ⇌ D-fructose-6-phosphate in the cytosol. beta-D-Glucose 6-phosphate ketol-isomerase (EC 5.3.1.9), encoded by QQR15183_1.
- Glucose-1-phosphate ⇌ D-glucose-6-phosphate in the cytosol. alpha-D-Glucose 1-phosphate 1,6-phosphomutase (EC 5.4.2.2, 2.7.5.1), encoded by QQR15227_1.
- D-glucose-6-phosphate ⇌ beta-D-Glucose 6-phosphate in the cytosol. alpha-D-Glucose 6-phosphate ketol-isomerase (EC 5.3.1.9), encoded by QQR15183_1.
- Glucose-1-phosphate ⇌ beta-D-Glucose 6-phosphate in the cytosol. alpha-D-glucose 1,6-phosphomutase (EC 5.4.2.2, 2.7.5.1), encoded by QQR15227_1.
- Ribose 1-phosphate ⇌ ribose-5-phosphate in the cytosol. D-Ribose 1,5-phosphomutase (EC 5.4.2.7, 2.7.5.6), encoded by QQR15227_1 or QQR15422_1 or QQR15477_1.
- ATP + beta-D-Glucose → H+ + ADP + beta-D-Glucose 6-phosphate in the cytosol. ATP:beta-D-glucose 6-phosphotransferase (EC 2.7.1.1, 2.7.1.2), encoded by QQR14488_1.
- alpha-D-Hexose 1-phosphate ⇌ alpha-D-Hexose 6-phosphate in the cytosol. alpha-D-Hexose 1-phosphate 1,6-phosphomutase (EC 5.4.2.2, 2.7.5.1), encoded by QQR15227_1.
- Ribose 1-phosphate ⇌ alpha-D-Ribose 5-phosphate in the cytosol. D-Ribose 1,5-phosphomutase (EC 5.4.2.7, 2.7.5.6), encoded by QQR15227_1 or QQR15422_1 or QQR15477_1.
- ATP + ALPHA-D-GLUCOSE → H+ + ADP + 6-O-phosphonato-alpha-D-glucopyranose in the cytosol. ATP:alpha-D-glucose 6-phosphotransferase (EC 2.7.1.1, 2.7.1.2), encoded by QQR14488_1.
- 6-O-phosphonato-alpha-D-glucopyranose ⇌ 6-O-phosphonato-beta-D-fructofuranose in the cytosol. alpha-D-Glucose 6-phosphate ketol-isomerase (EC 5.3.1.9), encoded by QQR15183_1.

Genes: QQR15235_1, QQR14488_1, QQR15183_1, QQR15227_1, QQR15422_1, QQR15477_1